KBase model GCF_000230695.2: genome-scale metabolic model of Rhodanobacter denitrificans

The model has 1155 reactions, 1086 metabolites and 739 genes. Metabolites by compartment: cytosol 1015, extracellular space 71.
The model file names no subsystems; reactions are grouped by the subsystem or pathway that their identifiers have in BiGG, VMH, KEGG or MetaCyc, so a group may be only a fragment of its pathway.

Subsystems (reactions, genes):
- Reactions with no subsystem: 223, 201
- Glycerophospholipid metabolism: 104, 15
- Exchange and demand reactions: 73, 0
- Purine metabolism: 56, 36
- Transport: 45, 42
- Pyrimidine metabolism: 40, 36
- Porphyrin and chlorophyll metabolism: 25, 19
- Valine, leucine and isoleucine degradation: 23, 22
- Arginine and proline metabolism: 22, 23
- Transport, Inner Membrane: 22, 11
- Fatty acid biosynthesis: 21, 15
- Glycine, serine and threonine metabolism: 20, 23
- Glycolysis / Gluconeogenesis: 19, 23
- Cysteine and methionine metabolism: 19, 24
- Phenylalanine, tyrosine and tryptophan biosynthesis: 18, 18
- Lipopolysaccharide biosynthesis: 18, 12
- Fatty acid elongation: 17, 9
- Histidine metabolism: 16, 16
- Pentose phosphate pathway: 16, 16
- Terpenoid backbone biosynthesis: 15, 11
- Ubiquinone and other terpenoid-quinone biosynthesis: 15, 12
- Nicotinate and nicotinamide metabolism: 14, 13
- Folate biosynthesis: 13, 12
- Citrate cycle (TCA cycle): 12, 11
- Alanine, aspartate and glutamate metabolism: 12, 20
- Amino sugar and nucleotide sugar metabolism: 12, 12
- Pantothenate and CoA biosynthesis: 11, 9
- Lipopolysaccharide Biosynthesis / Recycling: 10, 0
- Oxidative Phosphorylation: 9, 25
- Riboflavin metabolism: 9, 5
- Valine, leucine and isoleucine biosynthesis: 9, 7
- Glyoxylate and dicarboxylate metabolism: 9, 11
- Pyruvate metabolism: 9, 10
- Vitamin B6 metabolism: 8, 6
- Lysine biosynthesis: 8, 6
- Propanoate metabolism: 8, 8
- Peptidoglycan biosynthesis: 7, 5
- One carbon pool by folate: 7, 8
- Inorganic Ion Transport and Metabolism: 6, 13
- Starch and sucrose metabolism: 6, 7
- Streptomycin biosynthesis: 6, 7
- Tryptophan metabolism: 6, 5
- Galactose metabolism: 6, 4
- Glutathione metabolism: 5, 11
- Cofactor and Prosthetic Group Biosynthesis: 5, 4
- Fatty Acid Degradation: 5, 10
- Phenylalanine metabolism: 5, 8
- Methane metabolism: 4, 4
- Thiamine metabolism: 4, 3
- beta-Alanine metabolism: 4, 8
- Nitrogen metabolism: 3, 3
- Carbon fixation in photosynthetic organisms: 3, 4
- Sulfur metabolism: 3, 3
- Lysine degradation: 3, 4
- D-Glutamine and D-glutamate metabolism: 3, 2
- Biotin metabolism: 3, 3
- Synthesis and degradation of ketone bodies: 3, 3
- Glycerolipid metabolism: 3, 8
- Cysteine Metabolism: 2, 5
- glycerol-3-phosphate to cytochrome bo oxidase electron transfer: 2, 1
- Taurine and hypotaurine metabolism: 2, 2
- Transport, Vacuolar: 2, 1
- Inositol phosphate metabolism: 2, 1
- Butanoate metabolism: 2, 3
- Transport, Outer Membrane Porin: 2, 2
- superpathway of chorismate metabolism: 2, 3
- Citric Acid Cycle: 2, 8
- Lipid A-core biosynthesis (E. coli K-12): 2, 1
- Fructose and mannose metabolism: 2, 2
- adenosylcobalamin biosynthesis II (aerobic): 2, 1
- D-Alanine metabolism: 2, 1
- aerobic respiration I (cytochrome c): 2, 9
- long-chain fatty acid activation: 2, 2
- Transport, extracellular: 2, 1
- S-adenosyl-L-methionine cycle I: 1, 1
- superpathway of (Kdo)2-lipid A biosynthesis: 1, 1
- (aminomethyl)phosphonate degradation: 1, 1
- Methionine Metabolism: 1, 1
- Purine and Pyrimidine Biosynthesis: 1, 1
- Cyanoamino acid metabolism: 1, 1
- catechol degradation to beta-ketoadipate: 1, 1
- Teichoic acid biosynthesis: 1, 1
- superpathway of phospholipid biosynthesis I (bacteria): 1, 1
- Peptidoglycan Metabolism: 1, 2
- Pentose and glucuronate interconversions: 1, 1
- Transport, periplasmatic: 1, 1
- 1,3-propanediol biosynthesis (engineered): 1, 1
- Lipoic acid metabolism: 1, 2
- superoxide radicals degradation: 1, 1
- Tyrosine metabolism: 1, 1
- Oxidoreduction of electron transfer metabolites: 1, 14
- rubber biosynthesis: 1, 1
- Alanine and Aspartate Metabolism: 1, 1
- heterolactic fermentation: 1, 1
- ATP biosynthesis: 1, 5
- ophiobolin F biosynthesis: 1, 1
- enterobacterial common antigen biosynthesis: 1, 1
- Quinone Biosynthesis: 1, 1
- Methionine and cysteine metabolism: 1, 1
- L-valine degradation I: 1, 1
- Valine, leucine, and isoleucine metabolism: 1, 3
- Carbon fixation pathways in prokaryotes: 1, 8
- superpathway of cytosolic glycolysis (plants), pyruvate dehydrogenase and TCA cycle: 1, 3
- Nucleotide Metabolism: 1, 1
- Aminobenzoate degradation: 1, 1
- superpathway of histidine, purine, and pyrimidine biosynthesis: 1, 1
- Respiration: 1, 1
- sedoheptulose bisphosphate bypass: 1, 1
- superpathway of purine nucleotides de novo biosynthesis II: 1, 1
- Benzoate degradation: 1, 1
- pentose phosphate pathway (oxidative branch) I: 1, 2
- beta-alanine biosynthesis II: 1, 1
- Fatty acid activation: 1, 2
- Fatty acid synthesis: 1, 0
- Lipids: 1, 0
- L-lysine biosynthesis I: 1, 0
- Threonine and Lysine Metabolism: 1, 0

Biomass reaction GramNegativeBiomass auto biomass: 35.5403 H2O + 40.1102 ATP + 0.00309647 NAD + 0.00309647 NADP + 0.00309647 CoA + 0.00309647 FAD + 0.00309647 Pyridoxal phosphate + 0.00309647 S-Adenosyl-L-methionine + 0.219088 L-Glutamate + 0.00309647 Heme + 0.00309647 Mn2+ + 0.50987 Glycine + 0.00309647 Zn2+ + 0.427934 L-Alanine + 0.135407 GTP + 0.285438 L-Lysine + 0.200831 L-Aspartate + 0.00309647 GSH + 0.00309647 Sulfate + 0.246697 L-Arginine + 0.0841036 CTP + 0.219088 L-Glutamine + 0.179456 L-Serine + 0.00309647 TPP + 0.00309647 Cu2+ + 0.127801 L-Methionine + 0.0908319 UTP + 0.00309647 Ca2+ + 0.0472019 L-Tryptophan + 0.154519 L-Phenylalanine + 0.120677 L-Tyrosine + 0.0761465 L-Cysteine + 0.00309647 Tetrahydrofolate + 0.00309647 Cl- + 0.375389 L-Leucine + 0.0104116 dATP + 0.00309647 Putrescine + 0.0792636 L-Histidine + 0.184355 L-Proline + 0.200831 L-Asparagine + 0.00309647 Co2+ + 0.352233 L-Valine + 0.211073 L-Threonine + 0.00309647 Calomide + 0.00309647 10-Formyltetrahydrofolate + 0.00309647 K+ + 0.00309647 Riboflavin + 0.021624 dGTP + 0.00309647 Mg + 0.00309647 Spermidine + 0.241799 L-Isoleucine + 0.00309647 5-Methyltetrahydrofolate + 0.021624 dCTP + 0.0104116 TTP + 0.00309647 Siroheme + 0.0250106 Bactoprenyl diphosphate + 0.00309647 Fe2+ + 0.00309647 fe3 + 0.00309647 ACP + 0.00309647 2-Demethylmenaquinone 8 + 0.0250106 core oligosaccharide lipid A + 0.00309647 Menaquinone 8 + 0.010648 phosphatidylethanolamine dioctadecanoyl + 0.010648 Phosphatidylglycerol dioctadecanoyl + 0.00309647 Ubiquinone-8 + 0.0250106 Peptidoglycan polymer (n subunits) + 0.010648 Diisoheptadecanoylphosphatidylethanolamine + 0.010648 Dianteisoheptadecanoylphosphatidylethanolamine + 0.010648 Diisoheptadecanoylphosphatidylglycerol + 0.010648 Dianteisoheptadecanoylphosphatidylglycerol + 0.010648 Stearoylcardiolipin (B. subtilis) + 0.010648 Isoheptadecanoylcardiolipin (B. subtilis) + 0.010648 Anteisoheptadecanoylcardiolipin (B. subtilis) + Protein biosynthesis + DNA replication + RNA transcription => 40 ADP + 39.9969 Phosphate + 0.484589 PPi + 40 H+ + 0.00309647 Dimethylbenzimidazole + 0.00309647 Cobinamide + Biomass + 0.00309647 apo-ACP + 0.0250106 Peptidoglycan polymer (n-1 subunits)